Shigella flexneri 5 str. 8401_GCF_000013585.1.seed (wupeng1998/PEAR), a genome-scale metabolic model of Shigella flexneri 5 str. 8401: subsystems with one or two reactions
The model file names no subsystems; reactions are grouped by the subsystem or pathway that their identifiers have in BiGG, VMH, KEGG or MetaCyc, so a group may be only a fragment of its pathway.

Biosynthesis of siderophore group nonribosomal peptides
1. Isochorismate pyruvate-hydrolase (rxn02177_c0), EC 3.3.2.1
   H2O + Isochorismate -> Pyruvate + 2,3-Dihydroxy-2,3-dihydrobenzoate  (cytosol)
   Genes: WP_001007156.1 or WP_001007156.1
2. 2,3-dihydro-2,3-dihydroxybenzoate:NAD+ oxidoreductase (rxn01094_c0), EC 1.3.1.28
   NAD + 2,3-Dihydroxy-2,3-dihydrobenzoate -> NADH + H+ + 2,3-Dihydroxybenzoate  (cytosol)
   Genes: WP_000347662.1

S-adenosyl-L-methionine cycle I
1. S-ribosylhomocysteine lyase (rxn05958_c0), EC 4.4.1.21
   S-Ribosylhomocysteine -> Homocysteine + 4-5-dihydroxy-2-3-pentanedione  (cytosol)
   Genes: WP_001130216.1

glycerol-3-phosphate to cytochrome bo oxidase electron transfer
1. sn-glycerol 3-phosphate:ubiquinone-8 oxidoreductase (rxn08556_c0), EC 1.1.5.3, 1.1.99.5
   Glycerol-3-phosphate + Ubiquinone-8 -> Glycerone-phosphate + Ubiquinol-8  (cytosol)
   Genes: WP_000448143.1 or (WP_000857257.1 and WP_001209896.1) or WP_001000364.1
2. anaerobic glycerol-3-phosphate dehydrogenase (rxn08558_c0), EC 1.1.5.3, 1.1.99.5
   Glycerol-3-phosphate + 2-Demethylmenaquinone 8 -> Glycerone-phosphate + 2-Demethylmenaquinol 8  (cytosol)
   Genes: WP_000448143.1 or (WP_000857257.1 and WP_001209896.1)

superpathway of (Kdo)2-lipid A biosynthesis
1. D-arabinose-5-phosphate aldose-ketose-isomerase (rxn01117_c0), EC 5.3.1.13
   D-Arabinose5-phosphate <-> D-Ribulose5-phosphate  (cytosol)
   Genes: WP_001287417.1 or WP_005050755.1

(aminomethyl)phosphonate degradation
1. diphosphate phosphohydrolase (rxn00001_c0), EC 3.6.1.1
   H2O + PPi -> 2 Phosphate + H+  (cytosol)
   Genes: WP_000055068.1

Lipid A-core biosynthesis (E. coli K-12)
1. heptosyltransferase I (LPS core synthesis) (rxn08710_c0), EC 2.4.-.-
   3 H+ + kdo2-lipid a + ADP-L-glycero-D-manno-heptose <-> ADP + heptosyl-kdo2-lipidA  (cytosol)
   Genes: WP_001264565.1
2. heptosyltransferase II (LPS core synthesis) (rxn08711_c0), EC 2.-.-.-
   ADP-L-glycero-D-manno-heptose + heptosyl-kdo2-lipidA <-> ADP + heptosyl-heptosyl-kdo2-lipidA  (cytosol)
   Genes: WP_000699228.1

D-arabinose degradation II
1. D-arabinose aldose-ketose-isomerase (rxn01152_c0), EC 5.3.1.3
   D-Arabinose <-> D-Ribulose  (cytosol)
   Genes: WP_000724153.1

2-deoxy-D-glucose 6-phosphate degradation
1. 2-deoxy-D-gluconate 3-dehydrogenase (rxn02842_c0), EC 1.1.1.125
   NAD + 2-Deoxy-D-gluconate <-> NADH + H+ + 3-Dehydro-2-deoxy-D-gluconate  (cytosol)
   Genes: WP_000603535.1
2. 2-Deoxy-D-glucose 6-phosphate phosphohydrolase (rxn01883_c0), EC 3.1.3.68
   H2O + 2-Deoxy-D-glucose 6-phosphate -> Phosphate + H+ + 2-Deoxy-D-glucose  (cytosol)
   Genes: WP_000106834.1

Inositol phosphate metabolism
1. 1D-myo-Inositol 1-phosphate phosphohydrolase (rxn00881_c0), EC 3.1.3.25
   H2O + Inositol 1-phosphate -> Phosphate + L-Inositol  (cytosol)
   Genes: WP_000553449.1
2. 1D-myo-Inositol 4-phosphate phosphohydrolase (rxn00882_c0), EC 3.1.3.25
   H2O + Inositol 4-phosphate -> Phosphate + L-Inositol  (cytosol)
   Genes: WP_000553449.1

sporopollenin precursors biosynthesis
1. lauroyl-CoA hydrolase (rxn08440_c0), EC 3.1.2.2
   H2O + Lauroyl-CoA -> CoA + H+ + ddca  (cytosol)
   Genes: WP_000075874.1

Cyanoamino acid metabolism
1. (5-Glutamyl)-peptide:amino-acid 5-glutamyltransferase (rxn02791_c0), EC 2.3.2.2
   L-Glutamate + L-3-Cyanoalanine <-> H2O + gamma-Glutamyl-beta-cyanoalanine  (cytosol)
   Genes: WP_000595080.1

mixed acid fermentation
1. Formate-hydrogen lyase (rxn08518_c0)
   Formate + H+ -> CO2 + H2  (cytosol)
   Genes: WP_000067379.1 or WP_001079186.1 or WP_000493785.1 or WP_000115208.1 or WP_005063855.1

ketogluconate metabolism
1. 2-dehydro-D-gluconate:NADP+ 2-oxidoreductase (rxn04056_c0), EC 1.1.1.274
   NADP + 2-Dehydro-D-gluconate <-> NADPH + H+ + 2,5-diketo-D-gluconate  (cytosol)
   Genes: WP_000013147.1
2. 5-dehydro-D-gluconate:NADP+ 2-oxidoreductase (rxn08347_c0), EC 1.1.1.-, 1.1.1.215
   NADPH + H+ + 2,5-diketo-D-gluconate <-> NADP + 5-Dehydrogluconate  (cytosol)
   Genes: WP_000804995.1

L-lysine biosynthesis I
1. L-Aspartate-4-semialdehyde hydro-lyase (adding pyruvate and cyclizing) (rxn01644_c0), EC 4.2.1.52
   Pyruvate + L-Aspartate4-semialdehyde -> 2 H2O + H+ + Dihydrodipicolinate  (cytosol)
   Genes: WP_005105684.1

superpathway of phospholipid biosynthesis I (bacteria)
1. acyl-CoA:sn-glycerol-3-phosphate 1-O-acyltransferase (rxn10204_c0), EC 2.3.1.15
   Glycerol-3-phosphate + strcoa -> CoA + 1-octadecanoyl-sn-glycerol 3-phosphate  (cytosol)
   Genes: WP_005050606.1

Aminobenzoate degradation
1. Acylamide aminohydrolase (rxn03869_c0), EC 3.5.1.4
   H2O + Benzamide -> NH3 + Benzoate  (cytosol)
   Genes: WP_001139560.1
2. 4-Nitrophenyl phosphate phosphohydrolase (rxn02166_c0), EC 3.1.3.1, 3.1.3.2, 3.1.3.41
   H2O + 4-Nitrophenyl phosphate -> Phosphate + PNP  (cytosol)
   Genes: WP_000814400.1

Carbon fixation pathways in prokaryotes
1. propanoyl-CoA:NADP+ 2-oxidoreductase (rxn00668_c0), EC 1.3.1.-, 1.3.1.84
   NADPH + Acrylyl-CoA <-> NADP + Propionyl-CoA  (cytosol)
   Genes: WP_001148466.1
2. Succinate:(acceptor) oxidoreductase (rxn00288_c0), EC 1.3.99.1
   Fumarate + FADH2 -> FAD + Succinate + H+  (cytosol)
   Genes: WP_000208757.1 or WP_000609663.1 or WP_000254365.1 or WP_000263349.1

superoxide radicals degradation
1. Superoxide:superoxide oxidoreductase (rxn00206_c0), EC 1.15.1.1
   O2 + H2O2 -> 2 H+ + 2 O2-  (cytosol)
   Genes: WP_001297064.1 or WP_005050299.1 or WP_000007283.1

glucose and glucose-1-phosphate degradation
1. D-Glucose-1-phosphate phosphohydrolase (rxn00221_c0), EC 3.1.3.10
   H2O + Glucose-1-phosphate -> Phosphate + D-Glucose  (cytosol)
   Genes: WP_001044290.1 or WP_011587275.1

Butirosin and neomycin biosynthesis
1. FMNH2:NADP+ oxidoreductase (rxn03975_c0), EC 1.5.1.-, 1.5.1.29, 1.5.1.38
   NADPH + FMN + 2 H+ -> NADP + FMNH2  (cytosol)
   Genes: WP_001263929.1

Aminoacyl-tRNA biosynthesis
1. L-Proline:tRNA(Pro) ligase (AMP-forming) (rxn06445_c0), EC 6.1.1.15
   ATP + L-Proline + tRNA(Pro) -> PPi + AMP + 2 H+ + L-Prolyl-tRNA(Pro)  (cytosol)
   Genes: WP_001260712.1

fructoselysine and psicoselysine degradation
1. fructoselysine 3-epimerase (rxn08531_c0), EC 5.1.3.41
   psicoselysine <-> fructoselysine  (cytosol)
   Genes: WP_000847820.1
2. rxn11510 (rxn11510_c0), EC 2.7.1.-, 2.7.1.218
   ATP + fructoselysine -> ADP + Fructoselysine 6-phosphate  (cytosol)
   Genes: WP_000853346.1

rubber biosynthesis
1. Farnesyl diphosphate:Isopentenyl diphosphate farnesyl cistransferase (rxn03843_c0), EC 2.5.1.-
   Isopentenyldiphosphate + Farnesyldiphosphate -> PPi + H+ + trans,trans,cis-Geranylgeranyl diphosphate  (cytosol)
   Genes: WP_001295562.1

glycerol degradation V
1. Phosphoenolpyruvate:glycerone phosphotransferase (rxn00745_c0), EC 2.7.1.121
   Phosphoenolpyruvate + Glycerone <-> Pyruvate + Glycerone-phosphate  (cytosol)
   Genes: WP_000487600.1 or WP_000733721.1 or WP_005061971.1 or WP_005061971.1 or WP_005061971.1 or WP_005061971.1 or WP_005105304.1

heterolactic fermentation
1. rxn11040 (rxn11040_c0), EC 1.1.1.343, 1.1.1.44
   NAD + 6-Phospho-D-gluconate -> NADH + CO2 + D-Ribulose5-phosphate  (cytosol)
   Genes: WP_000043429.1

ATP biosynthesis
1. F(1)-ATPase (rxn08173_c0), EC 3.6.3.14, 7.1.2.2
   ADP [cytosol] + Phosphate [cytosol] + 4 H+ [extracellular] <-> H2O [cytosol] + ATP [cytosol] + 3 H+ [cytosol]
   Genes: WP_000429386.1 or WP_000135623.1 or (WP_001288587.1 and WP_000190506.1 and WP_000116695.1 and WP_000896498.1 and WP_001251965.1 and WP_001176745.1) or WP_001052219.1

adenosylcobalamin biosynthesis II (aerobic)
1. S-adenosyl-L-methionine:uroporphyrinogen-III C-methyltransferase (rxn05005_c0), EC 2.1.1.107
   S-Adenosyl-L-methionine + UroporphyrinogenIII <-> S-Adenosyl-homocysteine + H+ + Precorrin 1  (cytosol)
   Genes: WP_000349881.1
2. S-adenosyl-L-methionine:precorrin-1 C-methyltransferase (rxn05006_c0), EC 2.1.1.107
   S-Adenosyl-L-methionine + Precorrin 1 <-> S-Adenosyl-homocysteine + Precorrin 2  (cytosol)
   Genes: WP_000349881.1

D-Alanine metabolism
1. alanine racemase (rxn00283_c0), EC 5.1.1.1
   L-Alanine <-> D-Alanine  (cytosol)
   Genes: WP_001147328.1 or WP_000197854.1
2. D-AlanineD-Alanine ligase (ADP-forming) (rxn00851_c0), EC 6.3.2.4
   ATP + 2 D-Alanine -> ADP + Phosphate + H+ + Ala-Ala  (cytosol)
   Genes: WP_000130035.1 or WP_000413677.1

Butanoate metabolism
1. Acetoacetate:CoA ligase (AMP-forming) (rxn00988_c0), EC 6.2.1.16
   ATP + CoA + Acetoacetate -> PPi + AMP + H+ + Acetoacetyl-CoA  (cytosol)
   Genes: WP_094096594.1

superpathway of methylglyoxal degradation
1. D-lactate dehydrogenase (rxn08783_c0), EC 1.1.-.-, 1.1.2.4, 1.1.5.-
   D-Lactate + Ubiquinone-8 -> Pyruvate + Ubiquinol-8  (cytosol)
   Genes: WP_000097356.1 or WP_000762218.1

aerobic respiration I (cytochrome c)
1. dihydronicotinamide adenine dinucleotide-coenzyme Q reductase (rxn08975_c0), EC 1.6.5.2, 1.6.5.3, 1.6.5.9
   NADH + H+ + Ubiquinone-8 -> NAD + Ubiquinol-8  (cytosol)
   Genes: WP_005048063.1 or WP_000235501.1
2. fumarate reductase complex (i.e. FRD, involved in anaerobic respiration, repressed in aerobic respiration) (rxn09272_c0), EC 1.3.5.1, 1.3.99.1
   Succinate + Ubiquinone-8 <-> Fumarate + Ubiquinol-8  (cytosol)
   Genes: WP_001192978.1 or (WP_000609663.1 and WP_000254365.1 and WP_000263349.1 and WP_000208757.1) or WP_001235263.1 or WP_000775536.1 or WP_000829498.1

Biosynthesis of unsaturated fatty acids
1. Stearoyl-CoA hydrolase (rxn08444_c0), EC 3.1.2.2
   H2O + strcoa -> CoA + H+ + ocdca  (cytosol)
   Genes: WP_000075874.1

ophiobolin F biosynthesis
1. geranylgeranyl-diphosphate:isopentenyl-diphosphate transtransferase (rxn05287_c0), EC 2.5.1.81
   Isopentenyldiphosphate + Geranylgeranyl diphosphate -> PPi + H+ + pendp  (cytosol)
   Genes: WP_001047336.1

oxalate degradation II
1. formyl-CoA:oxalate CoA-transferase (rxn05044_c0), EC 2.8.3.16
   Oxalate + Formyl-CoA <-> Formate + Oxalyl-CoA  (cytosol)
   Genes: WP_000106759.1

Selenocompound metabolism
1. ATP:selenide, water phosphotransferase (rxn02569_c0), EC 2.7.9.3
   H2O + ATP + Selenide -> Phosphate + AMP + 2 H+ + Selenophosphate  (cytosol)
   Genes: WP_001370476.1

Glycerolipid metabolism
1. ATP:glycerol 3-phosphotransferase (rxn00615_c0), EC 2.7.1.30
   ATP + Glycerol -> ADP + H+ + Glycerol-3-phosphate  (cytosol)
   Genes: WP_029208390.1
2. Glycerol:NAD+ oxidoreductase (rxn00763_c0), EC 1.1.1.-, 1.1.1.1, 1.1.1.21
   NAD + Glycerol <-> NADH + H+ + D-Glyceraldehyde  (cytosol)
   Genes: WP_000301647.1 or WP_001299662.1 or WP_000168707.1

beta-Alanine metabolism
1. L-aspartate 1-carboxy-lyase (beta-alanine-forming) (rxn00346_c0), EC 4.1.1.11, 4.1.1.15
   L-Aspartate + H+ -> CO2 + beta-Alanine  (cytosol)
   Genes: WP_000621515.1
2. (R)-Pantoate:beta-alanine ligase (AMP-forming) (rxn01791_c0), EC 6.3.2.1
   ATP + beta-Alanine + Pantoate -> PPi + AMP + 2 H+ + PAN  (cytosol)
   Genes: WP_000905404.1

pyruvate to cytochrome bo oxidase electron transfer
1. pyruvic (cytochrome b1) dehydrogenase (rxn09167_c0), EC 1.2.2.2, 1.2.5.1
   H2O + Pyruvate + Ubiquinone-8 -> CO2 + Acetate + Ubiquinol-8  (cytosol)
   Genes: WP_000815382.1

long-chain fatty acid activation
1. acyl-coenzyme A ligase (rxn09449_c0), EC 6.2.1.3
   ATP + CoA + ocdca -> PPi + AMP + H+ + strcoa  (cytosol)
   Genes: WP_094096594.1
2. acyl-coenzyme A ligase (rxn05736_c0), EC 6.2.1.3
   ATP + CoA + Myristic acid -> PPi + AMP + H+ + Myristoyl-CoA  (cytosol)
   Genes: WP_094096594.1

Styrene degradation
1. AMID5 (rxn03839_c0), EC 3.5.1.4
   H2O + Acrylamide -> NH3 + Acrylate  (cytosol)
   Genes: WP_001139560.1

L-ascorbate degradation I (bacterial, anaerobic)
1. L-ascorbate transport via PEP:Pyr PTS (periplasm) (rxn08158_c0)
   L-Ascorbate [extracellular] + Phosphoenolpyruvate [cytosol] <-> Pyruvate [cytosol] + L-Ascorbate 6-phosphate [cytosol]
   Genes: WP_000218360.1 or WP_000766068.1

superpathway of histidine, purine, and pyrimidine biosynthesis
1. (S)-dihydroorotate:quinone oxidoreductase (rxn08335_c0), EC 1.3.3.1, 1.3.5.2
   S-Dihydroorotate + Ubiquinone-8 -> Orotate + Ubiquinol-8  (cytosol)
   Genes: WP_001370288.1

9-decynoate biosynthesis
1. acyl-[acyl-carrier-protein] synthetase  (n-C10:0) (rxn08021_c0), EC 6.2.1.20
   ATP + Decanoate + ACP -> PPi + AMP + H+ + Decanoyl-ACP  (cytosol)
   Genes: WP_000899047.1 or WP_000103754.1 or WP_000899047.1

muropeptide degradation
1. L-alanyl-gamma-glutamate epimerase (rxn08100_c0), EC 5.1.1.-, 5.1.1.20
   L-alanine-D-glutamate <-> L-alanine-L-glutamate  (cytosol)
   Genes: WP_005049759.1

sedoheptulose bisphosphate bypass
1. ATP:Sedoheptulose 7-phosphate 1-phosphotransferase (rxn01343_c0), EC 2.7.1.11
   ATP + Sedoheptulose7-phosphate -> ADP + H+ + Sedoheptulose 1,7-bisphosphate  (cytosol)
   Genes: WP_000591795.1

superpathway of purine nucleotides de novo biosynthesis II
1. glycinamide ribonucleotide transformylase (rxn04783_c0), EC 2.1.2.-
   ATP + Formate + GAR -> ADP + Phosphate + H+ + N-Formyl-GAR  (cytosol)
   Genes: WP_000173488.1

pentose phosphate pathway (oxidative branch) I
1. D-glucose-6-phosphate:NADP+ 1-oxidoreductase (rxn00604_c0), EC 1.1.1.363, 1.1.1.49
   NADP + D-glucose-6-phosphate <-> NADPH + H+ + 6-phospho-D-glucono-1-5-lactone  (cytosol)
   Genes: WP_000301736.1

aminopropanol phosphate biosynthesis II
1. L-2-amino-3-oxobutanoate decarboxylation (spontaneous) (rxn02666_c0)
   H+ + L-2-Amino-acetoacetate -> CO2 + Aminoacetone  (cytosol)
   Genes: WP_011069376.1

superpathway of fucose and rhamnose degradation
1. RXN0-5306 (rxn26307_c0), EC 5.1.3.-, 5.1.3.32
   alpha-L-Rhamnose <-> beta-L-Rhamnose  (cytosol)
   Genes: WP_000619511.1
2. RXN0-5298 (rxn26305_c0), EC 5.1.3.-, 5.1.3.29
   6-deoxy-alpha-L-galactopyranose <-> 6-deoxy-beta-L-galactopyranose  (cytosol)
   Genes: WP_000920840.1

thiamine diphosphate biosynthesis I (E. coli)
1. thiamin phosphate synthase (rxn23043_c0), EC 2.5.1.3
   2 H+ + 4-Amino-2-methyl-5-diphosphomethylpyrimidine + (2R,5Z)-4-methyl-5-[2-(phosphonatooxy)ethylidene]-2,5-dihydro-1,3-thiazole-2-carboxylate -> CO2 + PPi + Thiamine phosphate  (cytosol)
   Genes: WP_000284600.1

thiazole biosynthesis II (aerobic bacteria)
1. ATP:[ThiS] adenylyltransferase (rxn25839_c0), EC 2.7.7.73, 2.7.7.M15
   PPi + Adenylated-ThiS-Proteins -> ATP + C-terminal Gly-Gly residue  (cytosol)
   Genes: WP_000999749.1
2. thiazole synthase (rxn27289_c0), EC 2.8.1.10
   2 H2O + H+ + (2R,5Z)-4-methyl-5-[2-(phosphonatooxy)ethylidene]-2,5-dihydro-1,3-thiazole-2-carboxylate + C-terminal Gly-Gly residue -> 1-deoxy-D-xylulose5-phosphate + Iminoglycine + C-terminal Gly-NH-CH(2)-C(O)SH residue  (cytosol)
   Genes: WP_000944090.1

bis(guanylyl molybdenum cofactor) biosynthesis
1. rxn41683_c0
   H+ + Molybdopterin + Mo-molybdopterin <-> H2O + bis(molybdenum cofactor)  (cytosol)
   Genes: WP_001052156.1
2. rxn44539_c0, EC 2.7.7.77
   2 GTP + bis(molybdenum cofactor) <-> 2 PPi + bis(guanylyl molybdopterin) cofactor  (cytosol)
   Genes: WP_001052156.1

prenylated FMNH2 biosynthesis
1. rxn46694_c0, EC 2.5.1.129
   FMNH2 + DMAP <-> Phosphate + 3,3,4,5-tetramethyl-7-[(2S,3S,4R)-2,3,4-trihydroxy-5-(phosphonatooxy)pentyl]-2,3-dihydro-1H,7H-naphtho[1,8-fg]pteridine-9,11(8H,10H)-dione  (cytosol)
   Genes: WP_000825706.1

biotin biosynthesis II
1. L-lysine:8-amino-7-oxononanoate aminotransferase (rxn40439_c0), EC 2.6.1.105
   L-Lysine + 8-Amino-7-oxononanoate <-> 7-8-Diaminononanoate + Allysine  (cytosol)
   Genes: WP_005048541.1

thiazole biosynthesis I (facultative anaerobic bacteria)
1. rxn42709_c0, EC 4.1.99.19
   NADPH + S-Adenosyl-L-methionine + L-Tyrosine <-> NADP + L-Methionine + p-Cresol + 5'-Deoxyadenosine + Iminoglycine  (cytosol)
   Genes: WP_000847551.1

guanylyl molybdenum cofactor biosynthesis
1. MobA (rxn26021_c0), EC 2.7.7.77
   GTP + Mo-molybdopterin <-> PPi + MGD  (cytosol)
   Genes: WP_001052156.1

pyruvate fermentation to acetate and lactate I
1. pyruvate:NAD+ 2-oxidoreductase (CoA-acetylating) (rxn00154_c0), EC 1.2.1.-, 1.2.1.M10, 1.2.4.1
   NAD + CoA + Pyruvate -> NADH + CO2 + Acetyl-CoA  (cytosol)
   Genes: WP_000102485.1 or WP_000003826.1 or WP_000102485.1 or WP_000963541.1

arsenic detoxification (yeast)
1. arsenite:proton antiport (rxn42976_c0)
   H+ [extracellular] + Arsenite [cytosol] <-> H+ [cytosol] + Arsenite [extracellular]
   Genes: WP_000922639.1

methylerythritol phosphate pathway I
1. rxn43581_c0, EC 1.17.7.3
   H2O + 1-Hydroxy-2-methyl-2-butenyl 4-diphosphate + Oxidized-flavodoxins <-> 2 H+ + 2-C-methyl-D-erythritol2-4-cyclodiphosphate + Reduced-flavodoxins  (cytosol)
   Genes: WP_000551819.1

lipoate biosynthesis and incorporation III (Bacillus)
1. octanoyl:GcvH transferase (rxn23336_c0), EC 2.3.1.181
   Octanoyl-ACP + Gcv-H <-> H+ + ACP + N(6)-octanoyl-L-lysine residue  (cytosol)
   Genes: WP_000284045.1

pyoverdine I biosynthesis
1. rxn42682_c0, EC 1.14.13.195
   NADPH + O2 + Ornithine <-> H2O + NADP + (2S)-2-azaniumyl-5-(hydroxyamino)pentanoate  (cytosol)
   Genes: WP_000750135.1

glycogen degradation I
1. maltodextrin phosphorylase (rxn26127_c0), EC 2.4.1.1
   Phosphate + Maltotetraose -> Glucose-1-phosphate + Amylotriose  (cytosol)
   Genes: WP_000081894.1 or WP_000993449.1

L-lysine degradation VII
1. RXN-8243 (rxn24718_c0)
   H2O2 + 2-Oxo-6-aminocaproate -> H2O + CO2 + 5-Aminopentanoate  (cytosol)

pyridoxal 5'-phosphate biosynthesis II
1. pyridoxal 5'-phosphate synthase (glutamine hydrolyzing) (rxn21635_c0), EC 4.3.3.6
   L-Glutamine + ribose-5-phosphate + Glyceraldehyde3-phosphate -> 3 H2O + Phosphate + Pyridoxal phosphate + L-Glutamate + H+  (cytosol)

superpathway of pentose and pentitol degradation
1. rxn41185_c0, EC 1.2.99.-
   Glycolaldehyde + an oxidized electron carrier -> H+ + Glycolate + A(H2)  (cytosol)